Cardiolipin Biosynthesis CL(15:0/i-15:0/21:0/i-24:0) (SMP0222963)

Organism: Homo sapiens
Category: Metabolite Pathway / Metabolic

Summary:
Cardiolipin (CL) is an important component of the inner mitochondrial membrane where it constitutes about 20% of the total lipid composition. It is essential for the optimal function of numerous enzymes that are involved in mitochondrial energy metabolism (Wikipedia). Cardiolipin biosynthesis occurs mainly in the mitochondria, but there also exists an alternative synthesis route for CDP-diacylglycerol that takes place in the endoplasmic reticulum. This second route may supplement this pathway. All membrane-localized enzymes are coloured dark green in the image. First, dihydroxyacetone phosphate (or glycerone phosphate) from glycolysis is used by the cytosolic enzyme glycerol-3-phosphate dehydrogenase [NAD(+)] to synthesize sn-glycerol 3-phosphate. Second, the mitochondrial outer membrane enzyme glycerol-3-phosphate acyltransferase esterifies an acyl-group to the sn-1 position of sn-glycerol 3-phosphate to form 1-acyl-sn-glycerol 3-phosphate (lysophosphatidic acid or LPA). Third, the enzyme 1-acyl-sn-glycerol-3-phosphate acyltransferase converts LPA into phosphatidic acid (PA or 1,2-diacyl-sn-glycerol 3-phosphate) by esterifying an acyl-group to the sn-2 position of the glycerol backbone. PA is then transferred to the inner mitochondrial membrane to continue cardiolipin synthesis. Fourth, magnesium-dependent phosphatidate cytidylyltransferase catalyzes the conversion of PA into CDP-diacylglycerol. Fifth, CDP-diacylglycerol--glycerol-3-phosphate 3-phosphatidyltransferase synthesizes phosphatidylglycerophosphate (PGP). Sixth, phosphatidylglycerophosphatase and protein-tyrosine phosphatase dephosphorylates PGP to form phosphatidylglycerol (PG). Last, cardiolipin synthase catalyzes the synthesis of cardiolipin by transferring a phosphatidyl group from a second CDP-diacylglycerol to PG. It requires a divalent metal cation cofactor.

Proteins:
Glycerol-3-phosphate dehydrogenase [NAD(+)], cytoplasmic (GPD1, P21695); 1-Acyl-sn-glycerol-3-phosphate acyltransferase epsilon (AGPAT5, Q9NUQ2); Phosphatidate cytidylyltransferase 2 (CDS2, O95674); CDP-diacylglycerol--glycerol-3-phosphate 3-phosphatidyltransferase, mitochondrial (PGS1, Q32NB8); Phosphatidylglycerophosphatase and protein-tyrosine phosphatase 1 (PTPMT1, Q8WUK0); Cardiolipin synthase (CRLS1, Q9UJA2); Glycerol-3-phosphate acyltransferase

Genes in the diagram:
GPAM

Metabolites:
CDP-DG(15:0/15:0); Coenzyme A; Cytidine monophosphate; Cytidine triphosphate; Dihydroxyacetone phosphate; Glycerol 3-phosphate; Hydrogen Ion; LysoPA(15:0/0:0); NAD; NADH; Oleoyl-CoA; PA(15:0/15:0); PG(16:0/16:0); PGP(15:0/15:0); Phosphate; Pyrophosphate; Tetradecanoyl-CoA ; Water

Reactions among these elements:
1. Dihydroxyacetone phosphate + NADH => Glycerol 3-phosphate + NAD; enzyme: Glycerol-3-phosphate dehydrogenase [NAD(+)], cytoplasmic (GPD1)
2. CDP-DG(15:0/15:0) + Glycerol 3-phosphate => PGP(15:0/15:0) + Cytidine monophosphate; enzyme: CDP-diacylglycerol--glycerol-3-phosphate 3-phosphatidyltransferase, mitochondrial

References:
PMID 16678169, PMID 21173190, PMID 22409430, PMID 18238778, PMID 16460752, PMID 24549054, PMID 7772607, PMID 14702039, PMID 17974005